One subsystem of 1244529.3 (emmamglass/PATHGENN), a genome-scale metabolic model of Campylobacter fetus subsp. testudinum Sp3: 4 reactions and 5 genes.
The model file names no subsystems; reactions are grouped by the subsystem or pathway that their identifiers have in BiGG, VMH, KEGG or MetaCyc, so a group may be only a fragment of its pathway.
Gene identifiers with a prefix, such as cfp:CR44_07805, appear to be sequence matches in KEGG and can belong to other species.

- L-Alanine <-> D-Alanine in the cytosol. ALAR (EC 5.1.1.1), encoded by cfp:CR44_07805.
- ATP + 2 D-Alanine -> Ala-Ala + ADP + Phosphate + H+ in the cytosol. ALAALAr (EC 6.3.2.4), encoded by camp:CFT03427_0802.
- (Ribitol phosphate)n + ATP + D-Alanine <-> O-D-Alanyl-poly(ribitol phosphate) + PPi + AMP + H+ in the cytosol. D-Alanine:poly(ribitol phosphate) ligase (AMP-forming) (EC 6.1.1.13), encoded by camp:CFT03427_1430 or camp:CFT03427_1428.
- 2-Oxoglutarate + D-Alanine <-> Pyruvate + D-Glutamate in the cytosol. D-Alanine Aminotransferase (EC 2.6.1.21), encoded by camp:CFT03427_0568.

Subsystem: D-Alanine metabolism